NAD metabolism in Bacillus cereus ISP2954
Subsystem of AGORA2 Bacillus cereus ISP2954, a genome-scale metabolic model of Bacillus cereus ISP2954, version 2.01. It holds 18 reactions and 29 genes.

1. L-aspartate oxidase (ASPO1), EC 1.4.3.16
   L-aspartate + H2O + O2 => Hydrogen peroxide + Ammonium + Oxaloacetate  (cytosol)
   Genes: IGU_RS24145 or WP_001138529.1
   MetaNetX MNXR81763

2. L-aspartate oxidase (ASPO5), EC 1.4.3.16
   L-aspartate + Fumarate => H+ + Iminoaspartate + Succinate  (cytosol)

3. quinolinate synthase (QULNS), EC 4.1.99.-
   Dihydroxyacetone phosphate + Iminoaspartate => 2 H2O + phosphate + quinolinate(2-)  (cytosol)
   Genes: 1053215.3.5325.peg
   MetaNetX MNXR84092

4. Nicotinate-Nucleotide Diphosphorylase (Carboxylating) (NNDPR), EC 2.4.2.19
   2 H+ + 5-Phospho-alpha-D-ribose 1-diphosphate + quinolinate(2-) => CO2 + Nicotinate D-ribonucleotide + Diphosphate  (cytosol)
   Genes: 1053215.3.5326.peg
   Rhea 12736; KEGG R03348; MetaNetX MNXR101980

5. Nicotinate-Nucleotide Adenylyltransferase (NNATr), EC 2.7.7.1, 2.7.7.18
   ATP + H+ + Nicotinate D-ribonucleotide => Deamino-NAD+ + Diphosphate  (cytosol)
   Genes: 1053215.3.5228_4.peg
   Rhea 22863; KEGG R03005; MetaNetX MNXR101978

6. NAD synthase (nh3) (NADS1), EC 6.3.1.5, 6.3.5.1
   ATP + Deamino-NAD+ + Ammonium => AMP + H+ + NAD+ + Diphosphate  (cytosol)
   Genes: 1053215.3.2203.peg
   Rhea 21191; KEGG R00189; MetaNetX MNXR101897

7. Nicotinate-nucleotide dimethylbenzimidazole phosphoribosyltransferase (NNDMBRT), EC 2.4.2.21
   5,6-Dimethylbenzimidazole + Nicotinate D-ribonucleotide => N1-(5-Phospho-alpha-D-ribosyl)-5,6-dimethylbenzimidazole + H+ + Nicotinate  (cytosol)
   MetaNetX MNXR3837

8. NAPRTase (NAPRT), EC 2.4.2.11
   H+ + Nicotinate + 5-Phospho-alpha-D-ribose 1-diphosphate => Nicotinate D-ribonucleotide + Diphosphate  (cytosol)
   Genes: WP_000658370.1 or IGU_RS00500 or IGU_RS25425 or WP_000150184.1
   MetaNetX MNXR101910

9. Nicotinate D-Ribonucleotide Phosphohydrolase (NT5C), EC 3.1.3.-, 3.1.3.5
   H2O + Nicotinate D-ribonucleotide => Nicotinate D-ribonucleoside + phosphate  (cytosol)
   Genes: IGU_RS18525 or IGU_RS22450
   Rhea 30938; KEGG R03346; MetaNetX MNXR102027

10. nucleotide phosphatase (NP1_r), EC 2.4.2.1
   H+ + Nicotinate + alpha-D-Ribose 1-phosphate <=> Nicotinate D-ribonucleoside + phosphate  (cytosol)
   Genes: (IGU_RS05895 or IGU_RS22380 or IGU_RS26660) or (WP_001078446.1 or WP_000110707.1)
   MetaNetX MNXR3856

11. Nicotinamide-D-Ribonucleotide Amidohydrolase (r0527), EC 3.5.1.42
   H2O + NMN <=> Ammonium + Nicotinate D-ribonucleotide  (cytosol)
   Genes: WP_000768752.1 or IGU_RS16245 or WP_000346265.1 or WP_000844658.1 or IGU_RS18165 or IGU_RS11735
   MetaNetX MNXR83456

12. L-aspartate oxidase (ASPO6), EC 1.4.3.16
   L-aspartate + O2 => Hydrogen peroxide + H+ + Iminoaspartate  (cytosol)
   Genes: 1053215.3.5327.peg
   MetaNetX MNXR81767

13. NAD Kinase (NADK), EC 2.7.1.23
   ATP + NAD+ => ADP + H+ + NADP+  (cytosol)
   Genes: IGU_RS04575
   Rhea 18632; KEGG R00104; MetaNetX MNXR101882

14. NAD kinase (dTTP) (NADK2), EC 2.7.1.23
   dTTP + NAD+ => dTDP + H+ + NADP+  (cytosol)
   Genes: IGU_RS04575
   MetaNetX MNXR94325

15. nicotinamide-nucleotide adenylyltransferase (NMNAT), EC 2.7.7.1, 2.7.7.18
   ATP + H+ + NMN => NAD+ + Diphosphate  (cytosol)
   Genes: IGU_RS23320 or IGU_RS23650
   Rhea 21363; KEGG R00137; MetaNetX MNXR95841

16. NMN phosphatase (NMNPH), EC 3.1.3.2
   ADP + H+ + NMN => ATP + N-Ribosylnicotinamide  (cytosol)
   Genes: IGU_RS20675
   MetaNetX MNXR4644

17. Purine-Nucleoside Phosphorylase (PNP), EC 2.4.2.-, 2.4.2.1
   phosphate + N-Ribosylnicotinamide <=> H+ + Nicotinamide + alpha-D-Ribose 1-phosphate  (cytosol)
   Genes: (IGU_RS05895 or IGU_RS26660 or IGU_RS22380) or IGU_RS22380 or (WP_000110707.1 or WP_001078446.1)
   KEGG R02294; MetaNetX MNXR103048

18. nicotinamidase (NNAM), EC 3.5.1.19
   H2O + Nicotinamide => Nicotinate + Ammonium  (cytosol)
   Genes: IGU_RS09550
   MetaNetX MNXR83458

Genes: IGU_RS24145, WP_001138529.1, 1053215.3.5327.peg, IGU_RS04575, 1053215.3.2203.peg, WP_000658370.1, IGU_RS00500, IGU_RS25425, WP_000150184.1, IGU_RS23320, IGU_RS23650, IGU_RS20675, IGU_RS09550, 1053215.3.5228_4.peg, 1053215.3.5326.peg, IGU_RS05895, IGU_RS22380, IGU_RS26660, WP_001078446.1, WP_000110707.1, IGU_RS18525, IGU_RS22450, 1053215.3.5325.peg, WP_000768752.1, IGU_RS16245, WP_000346265.1, WP_000844658.1, IGU_RS18165, IGU_RS11735